Achromobacter xylosoxidans GCA_027922385.1 (cristalzucsd/Achromobacter_xylosoxidans): Glutamate metabolism
Organism: Achromobacter xylosoxidans
6 reactions and 12 genes.
The model file names no subsystems; reactions are grouped by the subsystem or pathway that their identifiers have in BiGG, VMH, KEGG or MetaCyc, so a group may be only a fragment of its pathway.

- H2O + L-Glutamine → Ammonium + L-Glutamate in the periplasm. Glutaminase (EC 6.3.5.2, 4.3.3.6, 6.3.5.5, 1.4.7.1, 6.3.5.4, 3.5.1.2, 6.3.4.2, 1.4.1.13, 3.5.1.38), encoded by (G_GLK95353__46__1 and G_GLK95354__46__1) or G_GLK97876__46__1 or G_GLK97545__46__1 or G_GLK94951__46__1 or G_GLK96044__46__1 or G_GLK96043__46__1 or G_GLK96857__46__1. Rhea 15892, 15889; KEGG R00256; MetaNetX MNXR100030.
- L-Glutamine + H2O → Ammonium + L-Glutamate in the cytoplasm. Glutaminase (EC 6.3.5.2, 4.3.3.6, 6.3.5.5, 1.4.7.1, 6.3.5.4, 3.5.1.2, 6.3.4.2, 1.4.1.13, 3.5.1.38), encoded by (G_GLK95353__46__1 and G_GLK95354__46__1) or G_GLK97876__46__1 or G_GLK97545__46__1 or G_GLK94951__46__1 or G_GLK96044__46__1 or G_GLK96043__46__1 or G_GLK96857__46__1. Rhea 15892, 15889; KEGG R00256; MetaNetX MNXR100030.
- H+ + L-Glutamate → 4-Aminobutanoate + CO2 in the cytoplasm. Glutamate Decarboxylase (EC 4.1.1.15), encoded by G_GLK97672__46__1. Rhea 17787, 17785; KEGG R00261; MetaNetX MNXR95942.
- NADP+ + L-Glutamate + H2O ⇌ 2-Oxoglutarate + H+ + Ammonium + NADPH in the cytoplasm. Glutamate dehydrogenase (NADP) (EC 1.4.1.13, 1.4.1.3, 1.4.1.4), encoded by G_GLK94587__46__1 or G_GLK93889__46__1 or (G_GLK95353__46__1 and G_GLK95354__46__1). Rhea 11613, 11614; KEGG R00248; MetaNetX MNXR100086.
- 2-Oxoglutarate + H+ + L-Glutamine + NADPH → NADP+ + 2 L-Glutamate in the cytoplasm. Glutamate synthase (NADPH) (EC 1.4.1.13), encoded by G_GLK95353__46__1 and G_GLK95354__46__1. Rhea 15503, 15501; KEGG R00114; MetaNetX MNXR100291.
- Ammonium + ATP + L-Glutamate → H+ + ADP + Phosphate + L-Glutamine in the cytoplasm. Glutamine synthetase (EC 6.3.1.2), encoded by G_GLK93427__46__1. Rhea 16172, 16171; KEGG R00253; MetaNetX MNXR100024.